# Metabolic pathways - Dickeya lacustris (part 1 of 8)
KEGG pathway dlc01100
Organism: Dickeya lacustris (Prokaryotes > Bacteria > Enterobacteria > Dickeya)
Projected from a reference pathway through KEGG orthologs, so not all of it need apply to this organism.
Class: Pathway map

Fatty acid biosynthesis, elongation (module M00083, complete in this genome):
1. Acetyl-[acyl-carrier protein] + Malonyl-[acyl-carrier protein] <=> Acetoacetyl-[acp]. Acetyl-[acyl-carrier protein] + Malonyl-[acyl-carrier protein] <=> Acetoacetyl-[acp] + CO2 + Acyl-carrier protein (R04355, EC 2.3.1.179, 2.3.1.41). Catalysed by 3-oxoacyl-[acyl-carrier-protein] synthase I: fabB (O1Q98_05575); 3-oxoacyl-[acyl-carrier-protein] synthase II: fabF (O1Q98_04315), fabF (O1Q98_16270).
2. Acetoacetyl-[acp] <=> (3R)-3-Hydroxybutanoyl-[acyl-carrier protein]. (3R)-3-Hydroxybutanoyl-[acyl-carrier protein] + NADP+ <=> Acetoacetyl-[acp] + NADPH + H+ (R04533, EC 1.1.1.100). Catalysed by 3-oxoacyl-[acyl-carrier protein] reductase: fabG (O1Q98_04325).
3. (3R)-3-Hydroxybutanoyl-[acyl-carrier protein] <=> But-2-enoyl-[acyl-carrier protein]. (3R)-3-Hydroxybutanoyl-[acyl-carrier protein] <=> But-2-enoyl-[acyl-carrier protein] + H2O (R04428, EC 4.2.1.59). Catalysed by 3-hydroxyacyl-[acyl-carrier protein] dehydratase / trans-2-decenoyl-[acyl-carrier protein] isomerase: fabA (O1Q98_04450); 3-hydroxyacyl-[acyl-carrier-protein] dehydratase: fabZ (O1Q98_16810).
4. But-2-enoyl-[acyl-carrier protein] <=> Butyryl-[acp]. Butyryl-[acp] + NAD+ <=> But-2-enoyl-[acyl-carrier protein] + NADH + H+ (R04429, EC 1.3.1.9). Catalysed by enoyl-[acyl-carrier protein] reductase I: fabI (O1Q98_03775). Alternatively: Butyryl-[acp] + NADP+ <=> But-2-enoyl-[acyl-carrier protein] + NADPH + H+ (R04430, EC 1.3.1.10). Catalysed by enoyl-[acyl-carrier protein] reductase I: fabI.
5. Butyryl-[acp] + Malonyl-[acyl-carrier protein] <=> 3-Oxohexanoyl-[acp]. Butyryl-[acp] + Malonyl-[acyl-carrier protein] <=> 3-Oxohexanoyl-[acp] + CO2 + Acyl-carrier protein (R04952, EC 2.3.1.179, 2.3.1.41). Catalysed by 3-oxoacyl-[acyl-carrier-protein] synthase I: fabB; 3-oxoacyl-[acyl-carrier-protein] synthase II: fabF.
6. 3-Oxohexanoyl-[acp] <=> (3R)-3-Hydroxyhexanoyl-[acyl-carrier protein]. (3R)-3-Hydroxyhexanoyl-[acyl-carrier protein] + NADP+ <=> 3-Oxohexanoyl-[acp] + NADPH + H+ (R04953, EC 1.1.1.100). Catalysed by 3-oxoacyl-[acyl-carrier protein] reductase: fabG.
7. (3R)-3-Hydroxyhexanoyl-[acyl-carrier protein] <=> trans-Hex-2-enoyl-[acp]. (3R)-3-Hydroxyhexanoyl-[acyl-carrier protein] <=> trans-Hex-2-enoyl-[acp] + H2O (R04954, EC 4.2.1.59). Catalysed by 3-hydroxyacyl-[acyl-carrier protein] dehydratase / trans-2-decenoyl-[acyl-carrier protein] isomerase: fabA; 3-hydroxyacyl-[acyl-carrier-protein] dehydratase: fabZ.
8. trans-Hex-2-enoyl-[acp] <=> Hexanoyl-[acp]. Hexanoyl-[acp] + NAD+ <=> trans-Hex-2-enoyl-[acp] + NADH + H+ (R04955, EC 1.3.1.9). Catalysed by enoyl-[acyl-carrier protein] reductase I: fabI. Alternatively: Hexanoyl-[acp] + NADP+ <=> trans-Hex-2-enoyl-[acp] + NADPH + H+ (R04956, EC 1.3.1.10). Catalysed by enoyl-[acyl-carrier protein] reductase I: fabI.
9. Hexanoyl-[acp] + Malonyl-[acyl-carrier protein] <=> 3-Oxooctanoyl-[acp]. Hexanoyl-[acp] + Malonyl-[acyl-carrier protein] <=> 3-Oxooctanoyl-[acp] + CO2 + Acyl-carrier protein (R04957, EC 2.3.1.179, 2.3.1.41). Catalysed by 3-oxoacyl-[acyl-carrier-protein] synthase I: fabB; 3-oxoacyl-[acyl-carrier-protein] synthase II: fabF.
10. 3-Oxooctanoyl-[acp] <=> (3R)-3-Hydroxyoctanoyl-[acyl-carrier protein]. (3R)-3-Hydroxyoctanoyl-[acyl-carrier protein] + NADP+ <=> 3-Oxooctanoyl-[acp] + NADPH + H+ (R04536, EC 1.1.1.100). Catalysed by 3-oxoacyl-[acyl-carrier protein] reductase: fabG.
11. (3R)-3-Hydroxyoctanoyl-[acyl-carrier protein] <=> trans-Oct-2-enoyl-[acp]. (3R)-3-Hydroxyoctanoyl-[acyl-carrier protein] <=> trans-Oct-2-enoyl-[acp] + H2O (R04537, EC 4.2.1.59). Catalysed by 3-hydroxyacyl-[acyl-carrier protein] dehydratase / trans-2-decenoyl-[acyl-carrier protein] isomerase: fabA; 3-hydroxyacyl-[acyl-carrier-protein] dehydratase: fabZ.
12. trans-Oct-2-enoyl-[acp] <=> Octanoyl-[acp]. Octanoyl-[acp] + NAD+ <=> trans-Oct-2-enoyl-[acp] + NADH + H+ (R04958, EC 1.3.1.9). Catalysed by enoyl-[acyl-carrier protein] reductase I: fabI. Alternatively: Octanoyl-[acp] + NADP+ <=> trans-Oct-2-enoyl-[acp] + NADPH + H+ (R04959, EC 1.3.1.10). Catalysed by enoyl-[acyl-carrier protein] reductase I: fabI.
13. Octanoyl-[acp] + Malonyl-[acyl-carrier protein] <=> 3-Oxodecanoyl-[acp]. Octanoyl-[acp] + Malonyl-[acyl-carrier protein] <=> 3-Oxodecanoyl-[acp] + CO2 + Acyl-carrier protein (R04960, EC 2.3.1.179, 2.3.1.41). Catalysed by 3-oxoacyl-[acyl-carrier-protein] synthase I: fabB; 3-oxoacyl-[acyl-carrier-protein] synthase II: fabF.
14. 3-Oxodecanoyl-[acp] <=> (3R)-3-Hydroxydecanoyl-[acyl-carrier protein]. (3R)-3-Hydroxydecanoyl-[acyl-carrier protein] + NADP+ <=> 3-Oxodecanoyl-[acp] + NADPH (R04534, EC 1.1.1.100). Catalysed by 3-oxoacyl-[acyl-carrier protein] reductase: fabG.
15. (3R)-3-Hydroxydecanoyl-[acyl-carrier protein] <=> trans-Dec-2-enoyl-[acp]. (3R)-3-Hydroxydecanoyl-[acyl-carrier protein] <=> trans-Dec-2-enoyl-[acp] + H2O (R04535, EC 4.2.1.59). Catalysed by 3-hydroxyacyl-[acyl-carrier protein] dehydratase / trans-2-decenoyl-[acyl-carrier protein] isomerase: fabA; 3-hydroxyacyl-[acyl-carrier-protein] dehydratase: fabZ.
16. trans-Dec-2-enoyl-[acp] <=> Decanoyl-[acp]. Decanoyl-[acp] + NAD+ <=> trans-Dec-2-enoyl-[acp] + NADH + H+ (R04961, EC 1.3.1.9). Catalysed by enoyl-[acyl-carrier protein] reductase I: fabI. Alternatively: Decanoyl-[acp] + NADP+ <=> trans-Dec-2-enoyl-[acp] + NADPH + H+ (R04962, EC 1.3.1.10). Catalysed by enoyl-[acyl-carrier protein] reductase I: fabI.
17. Decanoyl-[acp] + Malonyl-[acyl-carrier protein] <=> 3-Oxododecanoyl-[acp]. Decanoyl-[acp] + Malonyl-[acyl-carrier protein] <=> 3-Oxododecanoyl-[acp] + CO2 + Acyl-carrier protein (R04963, EC 2.3.1.179, 2.3.1.41). Catalysed by 3-oxoacyl-[acyl-carrier-protein] synthase I: fabB; 3-oxoacyl-[acyl-carrier-protein] synthase II: fabF.
18. 3-Oxododecanoyl-[acp] <=> (3R)-3-Hydroxydodecanoyl-[acyl-carrier protein]. (3R)-3-Hydroxydodecanoyl-[acyl-carrier protein] + NADP+ <=> 3-Oxododecanoyl-[acp] + NADPH + H+ (R04964, EC 1.1.1.100). Catalysed by 3-oxoacyl-[acyl-carrier protein] reductase: fabG.
19. (3R)-3-Hydroxydodecanoyl-[acyl-carrier protein] <=> trans-Dodec-2-enoyl-[acp]. (3R)-3-Hydroxydodecanoyl-[acyl-carrier protein] <=> trans-Dodec-2-enoyl-[acp] + H2O (R04965, EC 4.2.1.59). Catalysed by 3-hydroxyacyl-[acyl-carrier protein] dehydratase / trans-2-decenoyl-[acyl-carrier protein] isomerase: fabA; 3-hydroxyacyl-[acyl-carrier-protein] dehydratase: fabZ.
20. trans-Dodec-2-enoyl-[acp] <=> Dodecanoyl-[acyl-carrier protein]. Dodecanoyl-[acyl-carrier protein] + NAD+ <=> trans-Dodec-2-enoyl-[acp] + NADH + H+ (R04724, EC 1.3.1.9). Catalysed by enoyl-[acyl-carrier protein] reductase I: fabI. Alternatively: Dodecanoyl-[acyl-carrier protein] + NADP+ <=> trans-Dodec-2-enoyl-[acp] + NADPH + H+ (R04725, EC 1.3.1.10). Catalysed by enoyl-[acyl-carrier protein] reductase I: fabI.
21. Dodecanoyl-[acyl-carrier protein] + Malonyl-[acyl-carrier protein] <=> 3-Oxotetradecanoyl-[acp]. Dodecanoyl-[acyl-carrier protein] + Malonyl-[acyl-carrier protein] <=> 3-Oxotetradecanoyl-[acp] + CO2 + Acyl-carrier protein (R04726, EC 2.3.1.179, 2.3.1.41). Catalysed by 3-oxoacyl-[acyl-carrier-protein] synthase I: fabB; 3-oxoacyl-[acyl-carrier-protein] synthase II: fabF.
22. 3-Oxotetradecanoyl-[acp] <=> (3R)-3-Hydroxytetradecanoyl-[acyl-carrier protein]. (3R)-3-Hydroxytetradecanoyl-[acyl-carrier protein] + NADP+ <=> 3-Oxotetradecanoyl-[acp] + NADPH + H+ (R04566, EC 1.1.1.100). Catalysed by 3-oxoacyl-[acyl-carrier protein] reductase: fabG.
23. (3R)-3-Hydroxytetradecanoyl-[acyl-carrier protein] <=> trans-Tetradec-2-enoyl-[acp]. (3R)-3-Hydroxytetradecanoyl-[acyl-carrier protein] <=> trans-Tetradec-2-enoyl-[acp] + H2O (R04568, EC 4.2.1.59). Catalysed by 3-hydroxyacyl-[acyl-carrier protein] dehydratase / trans-2-decenoyl-[acyl-carrier protein] isomerase: fabA; 3-hydroxyacyl-[acyl-carrier-protein] dehydratase: fabZ.
24. trans-Tetradec-2-enoyl-[acp] <=> Tetradecanoyl-[acp]. Tetradecanoyl-[acp] + NAD+ <=> trans-Tetradec-2-enoyl-[acp] + NADH + H+ (R04966, EC 1.3.1.9). Catalysed by enoyl-[acyl-carrier protein] reductase I: fabI. Alternatively: Tetradecanoyl-[acp] + NADP+ <=> trans-Tetradec-2-enoyl-[acp] + NADPH + H+ (R04967, EC 1.3.1.10). Catalysed by enoyl-[acyl-carrier protein] reductase I: fabI.
25. Tetradecanoyl-[acp] + Malonyl-[acyl-carrier protein] <=> 3-Oxohexadecanoyl-[acp]. Tetradecanoyl-[acp] + Malonyl-[acyl-carrier protein] <=> 3-Oxohexadecanoyl-[acp] + CO2 + Acyl-carrier protein (R04968, EC 2.3.1.179, 2.3.1.41). Catalysed by 3-oxoacyl-[acyl-carrier-protein] synthase I: fabB; 3-oxoacyl-[acyl-carrier-protein] synthase II: fabF.
26. 3-Oxohexadecanoyl-[acp] <=> (3R)-3-Hydroxypalmitoyl-[acyl-carrier protein]. (3R)-3-Hydroxypalmitoyl-[acyl-carrier protein] + NADP+ <=> 3-Oxohexadecanoyl-[acp] + NADPH + H+ (R04543, EC 1.1.1.100). Catalysed by 3-oxoacyl-[acyl-carrier protein] reductase: fabG.
27. (3R)-3-Hydroxypalmitoyl-[acyl-carrier protein] <=> trans-Hexadec-2-enoyl-[acp]. (3R)-3-Hydroxypalmitoyl-[acyl-carrier protein] <=> trans-Hexadec-2-enoyl-[acp] + H2O (R04544, EC 4.2.1.59). Catalysed by 3-hydroxyacyl-[acyl-carrier protein] dehydratase / trans-2-decenoyl-[acyl-carrier protein] isomerase: fabA; 3-hydroxyacyl-[acyl-carrier-protein] dehydratase: fabZ.
28. trans-Hexadec-2-enoyl-[acp] <=> Hexadecanoyl-[acp]. Hexadecanoyl-[acp] + NAD+ <=> trans-Hexadec-2-enoyl-[acp] + NADH + H+ (R04969, EC 1.3.1.9). Catalysed by enoyl-[acyl-carrier protein] reductase I: fabI. Alternatively: Hexadecanoyl-[acp] + NADP+ <=> trans-Hexadec-2-enoyl-[acp] + NADPH + H+ (R04970, EC 1.3.1.10). Catalysed by enoyl-[acyl-carrier protein] reductase I: fabI.

beta-Oxidation (module M00087, complete in this genome):
1. Palmitoyl-CoA <=> trans-Hexadec-2-enoyl-CoA. Palmitoyl-CoA + FAD <=> trans-Hexadec-2-enoyl-CoA + FADH2 (R01279, EC 1.3.99.-). Catalysed by acyl-CoA dehydrogenase: fadE (O1Q98_15980).
2. trans-Hexadec-2-enoyl-CoA <=> (S)-3-Hydroxyhexadecanoyl-CoA. (S)-3-Hydroxyhexadecanoyl-CoA <=> trans-Hexadec-2-enoyl-CoA + H2O (R04738, EC 4.2.1.17). Catalysed by 3-hydroxyacyl-CoA dehydrogenase / enoyl-CoA hydratase / 3-hydroxybutyryl-CoA epimerase: fadJ (O1Q98_05485); 3-hydroxyacyl-CoA dehydrogenase / enoyl-CoA hydratase / 3-hydroxybutyryl-CoA epimerase / enoyl-CoA isomerase: fadB (O1Q98_10410).
3. (S)-3-Hydroxyhexadecanoyl-CoA <=> 3-Oxopalmitoyl-CoA. (S)-3-Hydroxyhexadecanoyl-CoA + NAD+ <=> 3-Oxopalmitoyl-CoA + NADH + H+ (R04737, EC 1.1.1.35). Catalysed by 3-hydroxyacyl-CoA dehydrogenase / enoyl-CoA hydratase / 3-hydroxybutyryl-CoA epimerase: fadJ; 3-hydroxyacyl-CoA dehydrogenase / enoyl-CoA hydratase / 3-hydroxybutyryl-CoA epimerase / enoyl-CoA isomerase: fadB.
4. 3-Oxopalmitoyl-CoA <=> Tetradecanoyl-CoA + Acetyl-CoA. Tetradecanoyl-CoA + Acetyl-CoA <=> CoA + 3-Oxopalmitoyl-CoA (R03991, EC 2.3.1.16). Catalysed by acetyl-CoA acyltransferase: fadI (O1Q98_05480), fadA (O1Q98_10415).
5. Tetradecanoyl-CoA <=> trans-Tetradec-2-enoyl-CoA. Tetradecanoyl-CoA + FAD <=> trans-Tetradec-2-enoyl-CoA + FADH2 (R03990, EC 1.3.99.-). Catalysed by acyl-CoA dehydrogenase: fadE.
6. trans-Tetradec-2-enoyl-CoA <=> (S)-3-Hydroxytetradecanoyl-CoA. (S)-3-Hydroxytetradecanoyl-CoA <=> trans-Tetradec-2-enoyl-CoA + H2O (R04740, EC 4.2.1.17). Catalysed by 3-hydroxyacyl-CoA dehydrogenase / enoyl-CoA hydratase / 3-hydroxybutyryl-CoA epimerase: fadJ; 3-hydroxyacyl-CoA dehydrogenase / enoyl-CoA hydratase / 3-hydroxybutyryl-CoA epimerase / enoyl-CoA isomerase: fadB.
7. (S)-3-Hydroxytetradecanoyl-CoA <=> 3-Oxotetradecanoyl-CoA. (S)-3-Hydroxytetradecanoyl-CoA + NAD+ <=> 3-Oxotetradecanoyl-CoA + NADH (R04739, EC 1.1.1.35). Catalysed by 3-hydroxyacyl-CoA dehydrogenase / enoyl-CoA hydratase / 3-hydroxybutyryl-CoA epimerase: fadJ; 3-hydroxyacyl-CoA dehydrogenase / enoyl-CoA hydratase / 3-hydroxybutyryl-CoA epimerase / enoyl-CoA isomerase: fadB.
8. 3-Oxotetradecanoyl-CoA <=> Lauroyl-CoA + Acetyl-CoA. Lauroyl-CoA + Acetyl-CoA <=> CoA + 3-Oxotetradecanoyl-CoA (R03858, EC 2.3.1.16). Catalysed by acetyl-CoA acyltransferase: fadI, fadA.
9. Lauroyl-CoA <=> 2-trans-Dodecenoyl-CoA. Lauroyl-CoA + FAD <=> 2-trans-Dodecenoyl-CoA + FADH2 (R03857, EC 1.3.99.-). Catalysed by acyl-CoA dehydrogenase: fadE.
10. 2-trans-Dodecenoyl-CoA <=> (S)-3-Hydroxydodecanoyl-CoA. (S)-3-Hydroxydodecanoyl-CoA <=> 2-trans-Dodecenoyl-CoA + H2O (R04170, EC 4.2.1.17). Catalysed by 3-hydroxyacyl-CoA dehydrogenase / enoyl-CoA hydratase / 3-hydroxybutyryl-CoA epimerase: fadJ; 3-hydroxyacyl-CoA dehydrogenase / enoyl-CoA hydratase / 3-hydroxybutyryl-CoA epimerase / enoyl-CoA isomerase: fadB.
11. (S)-3-Hydroxydodecanoyl-CoA <=> 3-Oxododecanoyl-CoA. (S)-3-Hydroxydodecanoyl-CoA + NAD+ <=> 3-Oxododecanoyl-CoA + NADH + H+ (R04741, EC 1.1.1.35). Catalysed by 3-hydroxyacyl-CoA dehydrogenase / enoyl-CoA hydratase / 3-hydroxybutyryl-CoA epimerase: fadJ; 3-hydroxyacyl-CoA dehydrogenase / enoyl-CoA hydratase / 3-hydroxybutyryl-CoA epimerase / enoyl-CoA isomerase: fadB.
12. 3-Oxododecanoyl-CoA <=> Decanoyl-CoA + Acetyl-CoA. Decanoyl-CoA + Acetyl-CoA <=> CoA + 3-Oxododecanoyl-CoA (R04742, EC 2.3.1.16). Catalysed by acetyl-CoA acyltransferase: fadI, fadA.
13. Decanoyl-CoA <=> trans-Dec-2-enoyl-CoA. Decanoyl-CoA + FAD <=> trans-Dec-2-enoyl-CoA + FADH2 (R04754, EC 1.3.99.-). Catalysed by acyl-CoA dehydrogenase: fadE.
14. trans-Dec-2-enoyl-CoA <=> (S)-Hydroxydecanoyl-CoA. (S)-Hydroxydecanoyl-CoA <=> trans-Dec-2-enoyl-CoA + H2O (R04744, EC 4.2.1.17). Catalysed by 3-hydroxyacyl-CoA dehydrogenase / enoyl-CoA hydratase / 3-hydroxybutyryl-CoA epimerase: fadJ; 3-hydroxyacyl-CoA dehydrogenase / enoyl-CoA hydratase / 3-hydroxybutyryl-CoA epimerase / enoyl-CoA isomerase: fadB.
15. (S)-Hydroxydecanoyl-CoA <=> 3-Oxodecanoyl-CoA. Reaction R04743. No gene is listed for this step.
16. 3-Oxodecanoyl-CoA <=> Octanoyl-CoA + Acetyl-CoA. Octanoyl-CoA + Acetyl-CoA <=> CoA + 3-Oxodecanoyl-CoA (R03778, EC 2.3.1.16). Catalysed by acetyl-CoA acyltransferase: fadI, fadA.
17. Octanoyl-CoA <=> trans-Oct-2-enoyl-CoA. Octanoyl-CoA + FAD <=> trans-Oct-2-enoyl-CoA + FADH2 (R03777, EC 1.3.99.-). Catalysed by acyl-CoA dehydrogenase: fadE.
18. trans-Oct-2-enoyl-CoA <=> (S)-3-Hydroxyoctanoyl-CoA. (S)-3-Hydroxyoctanoyl-CoA <=> trans-Oct-2-enoyl-CoA + H2O (R04746, EC 4.2.1.17). Catalysed by 3-hydroxyacyl-CoA dehydrogenase / enoyl-CoA hydratase / 3-hydroxybutyryl-CoA epimerase: fadJ; 3-hydroxyacyl-CoA dehydrogenase / enoyl-CoA hydratase / 3-hydroxybutyryl-CoA epimerase / enoyl-CoA isomerase: fadB.
19. (S)-3-Hydroxyoctanoyl-CoA <=> 3-Oxooctanoyl-CoA. (S)-3-Hydroxyoctanoyl-CoA + NAD+ <=> 3-Oxooctanoyl-CoA + NADH + H+ (R04745, EC 1.1.1.35). Catalysed by 3-hydroxyacyl-CoA dehydrogenase / enoyl-CoA hydratase / 3-hydroxybutyryl-CoA epimerase: fadJ; 3-hydroxyacyl-CoA dehydrogenase / enoyl-CoA hydratase / 3-hydroxybutyryl-CoA epimerase / enoyl-CoA isomerase: fadB.
20. 3-Oxooctanoyl-CoA <=> Hexanoyl-CoA + Acetyl-CoA. Hexanoyl-CoA + Acetyl-CoA <=> CoA + 3-Oxooctanoyl-CoA (R04747, EC 2.3.1.16). Catalysed by acetyl-CoA acyltransferase: fadI, fadA.
21. Hexanoyl-CoA <=> trans-Hex-2-enoyl-CoA. Hexanoyl-CoA + FAD <=> trans-Hex-2-enoyl-CoA + FADH2 (R04751, EC 1.3.99.-). Catalysed by acyl-CoA dehydrogenase: fadE.
22. trans-Hex-2-enoyl-CoA <=> (S)-Hydroxyhexanoyl-CoA. (S)-Hydroxyhexanoyl-CoA <=> trans-Hex-2-enoyl-CoA + H2O (R04749, EC 4.2.1.17). Catalysed by 3-hydroxyacyl-CoA dehydrogenase / enoyl-CoA hydratase / 3-hydroxybutyryl-CoA epimerase: fadJ; 3-hydroxyacyl-CoA dehydrogenase / enoyl-CoA hydratase / 3-hydroxybutyryl-CoA epimerase / enoyl-CoA isomerase: fadB.
23. (S)-Hydroxyhexanoyl-CoA <=> 3-Oxohexanoyl-CoA. (S)-Hydroxyhexanoyl-CoA + NAD+ <=> 3-Oxohexanoyl-CoA + NADH + H+ (R04748, EC 1.1.1.35). Catalysed by 3-hydroxyacyl-CoA dehydrogenase / enoyl-CoA hydratase / 3-hydroxybutyryl-CoA epimerase: fadJ; 3-hydroxyacyl-CoA dehydrogenase / enoyl-CoA hydratase / 3-hydroxybutyryl-CoA epimerase / enoyl-CoA isomerase: fadB.
24. 3-Oxohexanoyl-CoA <=> Butanoyl-CoA + Acetyl-CoA. Acetyl-CoA + Butanoyl-CoA <=> CoA + 3-Oxohexanoyl-CoA (R01177, EC 2.3.1.16). Catalysed by acetyl-CoA acyltransferase: fadI, fadA.
25. Butanoyl-CoA <=> Crotonoyl-CoA. Butanoyl-CoA + FAD <=> FADH2 + Crotonoyl-CoA (R01175, EC 1.3.99.-). Catalysed by acyl-CoA dehydrogenase: fadE.
26. Crotonoyl-CoA <=> (S)-3-Hydroxybutanoyl-CoA. (S)-3-Hydroxybutanoyl-CoA <=> Crotonoyl-CoA + H2O (R03026, EC 4.2.1.17). Catalysed by 3-hydroxyacyl-CoA dehydrogenase / enoyl-CoA hydratase / 3-hydroxybutyryl-CoA epimerase: fadJ; 3-hydroxyacyl-CoA dehydrogenase / enoyl-CoA hydratase / 3-hydroxybutyryl-CoA epimerase / enoyl-CoA isomerase: fadB.
27. (S)-3-Hydroxybutanoyl-CoA <=> Acetoacetyl-CoA. (S)-3-Hydroxybutanoyl-CoA + NAD+ <=> Acetoacetyl-CoA + NADH + H+ (R01975, EC 1.1.1.35). Catalysed by 3-hydroxyacyl-CoA dehydrogenase / enoyl-CoA hydratase / 3-hydroxybutyryl-CoA epimerase: fadJ; 3-hydroxyacyl-CoA dehydrogenase / enoyl-CoA hydratase / 3-hydroxybutyryl-CoA epimerase / enoyl-CoA isomerase: fadB.
28. Acetoacetyl-CoA <=> Acetyl-CoA. 2 Acetyl-CoA <=> CoA + Acetoacetyl-CoA (R00238, EC 2.3.1.16). Catalysed by acetyl-CoA acyltransferase: fadI, fadA.

Tetrahydrofolate biosynthesis, GTP => THF (module M00126, complete in this genome):
1. GTP <=> Formamidopyrimidine nucleoside triphosphate. GTP + H2O <=> Formamidopyrimidine nucleoside triphosphate (R00428, EC 3.5.4.16). Catalysed by GTP cyclohydrolase IA: folE (O1Q98_00495).
2. Formamidopyrimidine nucleoside triphosphate <=> 2,5-Diaminopyrimidine nucleoside triphosphate. Formamidopyrimidine nucleoside triphosphate + H2O <=> 2,5-Diaminopyrimidine nucleoside triphosphate + Formate (R05046, EC 3.5.4.16). Catalysed by GTP cyclohydrolase IA: folE.
3. 2,5-Diaminopyrimidine nucleoside triphosphate <=> 2,5-Diamino-6-(5'-triphosphoryl-3',4'-trihydroxy-2'-oxopentyl)-amino-4-oxopyrimidine (R05048, EC 3.5.4.16). Catalysed by GTP cyclohydrolase IA: folE.
4. 2,5-Diamino-6-(5'-triphosphoryl-3',4'-trihydroxy-2'-oxopentyl)-amino-4-oxopyrimidine <=> 7,8-Dihydroneopterin 3'-triphosphate. 7,8-Dihydroneopterin 3'-triphosphate + H2O <=> 2,5-Diamino-6-(5'-triphosphoryl-3',4'-trihydroxy-2'-oxopentyl)-amino-4-oxopyrimidine (R04639, EC 3.5.4.16). Catalysed by GTP cyclohydrolase IA: folE.
5. 7,8-Dihydroneopterin 3'-triphosphate <=> Dihydroneopterin phosphate. 7,8-Dihydroneopterin 3'-triphosphate + H2O <=> Dihydroneopterin phosphate + Diphosphate (R04638, EC 3.6.1.67). Catalysed by dihydroneopterin triphosphate diphosphatase: nudB (O1Q98_02365).
6. Dihydroneopterin phosphate <=> 7,8-Dihydroneopterin. Reaction R04621. No gene is listed for this step.
7. 7,8-Dihydroneopterin <=> 6-(Hydroxymethyl)-7,8-dihydropterin. 7,8-Dihydroneopterin <=> Glycolaldehyde + 6-(Hydroxymethyl)-7,8-dihydropterin (R03504, EC 4.1.2.25). Catalysed by 7,8-dihydroneopterin aldolase/epimerase/oxygenase: folB (O1Q98_15470).
8. 6-(Hydroxymethyl)-7,8-dihydropterin <=> 6-Hydroxymethyl-7,8-dihydropterin diphosphate. ATP + 6-(Hydroxymethyl)-7,8-dihydropterin <=> AMP + 6-Hydroxymethyl-7,8-dihydropterin diphosphate (R03503, EC 2.7.6.3). Catalysed by 2-amino-4-hydroxy-6-hydroxymethyldihydropteridine diphosphokinase: folK (O1Q98_06900).
9. From the product of step 7: 6-(Hydroxymethyl)-7,8-dihydropterin <=> Dihydropteroate. 6-(Hydroxymethyl)-7,8-dihydropterin + 4-Aminobenzoate <=> Dihydropteroate + H2O (R03066, EC 2.5.1.15). Catalysed by dihydropteroate synthase: folP (O1Q98_08480).
10. From the product of step 8: 6-Hydroxymethyl-7,8-dihydropterin diphosphate <=> Dihydropteroate. 6-Hydroxymethyl-7,8-dihydropterin diphosphate + 4-Aminobenzoate <=> Diphosphate + Dihydropteroate (R03067, EC 2.5.1.15). Catalysed by dihydropteroate synthase: folP.
11. Dihydropteroate <=> Dihydrofolate. ATP + Dihydropteroate + L-Glutamate <=> ADP + Orthophosphate + Dihydrofolate (R02237, EC 6.3.2.12, 6.3.2.17). Catalysed by dihydrofolate synthase / folylpolyglutamate synthase: folC (O1Q98_05610).
12. Dihydrofolate <=> Tetrahydrofolate. Tetrahydrofolate + NAD+ <=> Dihydrofolate + NADH + H+ (R00936, EC 1.5.1.3). Catalysed by dihydrofolate reductase: folA (O1Q98_14440). Alternatively: Tetrahydrofolate + NADP+ <=> Dihydrofolate + NADPH + H+ (R00939, EC 1.5.1.3). Catalysed by dihydrofolate reductase: folA.

Citrate cycle (TCA cycle, Krebs cycle) (module M00009, complete in this genome):
1. Acetyl-CoA + Oxaloacetate <=> Citrate. Citrate + CoA <=> Acetyl-CoA + H2O + Oxaloacetate (R00351, EC 2.3.3.1). Catalysed by citrate synthase: O1Q98_17990.
2. Citrate <=> Isocitrate. Citrate <=> cis-Aconitate + H2O (R01325, EC 4.2.1.3). Catalysed by aconitate hydratase 2 / 2-methylisocitrate dehydratase: acnB (O1Q98_14780), O1Q98_19185. Then: Isocitrate <=> cis-Aconitate + H2O (R01900, EC 4.2.1.3). Catalysed by aconitate hydratase 2 / 2-methylisocitrate dehydratase: acnB, O1Q98_19185. Alternatively: Citrate <=> Isocitrate (R01324, EC 4.2.1.3). Catalysed by aconitate hydratase 2 / 2-methylisocitrate dehydratase: acnB, O1Q98_19185.
3. Isocitrate <=> 2-Oxoglutarate. Isocitrate + NADP+ <=> Oxalosuccinate + NADPH + H+ (R01899, EC 1.1.1.42). Catalysed by isocitrate dehydrogenase: icd (O1Q98_03105). Then: Oxalosuccinate <=> 2-Oxoglutarate + CO2 (R00268, EC 1.1.1.42). Catalysed by isocitrate dehydrogenase: icd. Alternatively: Isocitrate + NADP+ <=> 2-Oxoglutarate + CO2 + NADPH + H+ (R00267, EC 1.1.1.42). Catalysed by isocitrate dehydrogenase: icd.
4. 2-Oxoglutarate + Enzyme N6-(lipoyl)lysine => [Dihydrolipoyllysine-residue succinyltransferase] S-succinyldihydrolipoyllysine. 2-Oxoglutarate + Thiamin diphosphate <=> 3-Carboxy-1-hydroxypropyl-ThPP + CO2 (R00621, EC 1.2.4.2). Catalysed by 2-oxoglutarate dehydrogenase E1 component: sucA (O1Q98_18015). Then: 3-Carboxy-1-hydroxypropyl-ThPP + Enzyme N6-(lipoyl)lysine <=> [Dihydrolipoyllysine-residue succinyltransferase] S-succinyldihydrolipoyllysine + Thiamin diphosphate (R03316, EC 1.2.4.2). Catalysed by 2-oxoglutarate dehydrogenase E1 component: sucA. Alternatively: 2-Oxoglutarate + Enzyme N6-(lipoyl)lysine <=> [Dihydrolipoyllysine-residue succinyltransferase] S-succinyldihydrolipoyllysine + CO2 (R01700, EC 1.2.4.2). Catalysed by 2-oxoglutarate dehydrogenase E1 component: sucA.
5. [Dihydrolipoyllysine-residue succinyltransferase] S-succinyldihydrolipoyllysine => Succinyl-CoA + Enzyme N6-(dihydrolipoyl)lysine. Succinyl-CoA + Enzyme N6-(dihydrolipoyl)lysine <=> CoA + [Dihydrolipoyllysine-residue succinyltransferase] S-succinyldihydrolipoyllysine (R02570, EC 2.3.1.61). Catalysed by 2-oxoglutarate dehydrogenase E2 component (dihydrolipoamide succinyltransferase): odhB (O1Q98_18020).
6. Enzyme N6-(dihydrolipoyl)lysine <=> Enzyme N6-(lipoyl)lysine. Enzyme N6-(dihydrolipoyl)lysine + NAD+ <=> Enzyme N6-(lipoyl)lysine + NADH + H+ (R07618, EC 1.8.1.4). Catalysed by dihydrolipoyl dehydrogenase: lpdA (O1Q98_14765).
7. Succinyl-CoA <=> Succinate. ATP + Succinate + CoA <=> ADP + Orthophosphate + Succinyl-CoA (R00405, EC 6.2.1.5). Catalysed by succinyl-CoA synthetase alpha subunit: sucD (O1Q98_18030); succinyl-CoA synthetase beta subunit: sucC (O1Q98_18025).
8. Succinate <=> Fumarate. Quinone + Succinate <=> Hydroquinone + Fumarate (R02164, EC 1.3.5.1). Catalysed by succinate dehydrogenase flavoprotein subunit: sdhA (O1Q98_18005); succinate dehydrogenase iron-sulfur subunit: O1Q98_18010; succinate dehydrogenase cytochrome b subunit: sdhC (O1Q98_17995); succinate dehydrogenase membrane anchor subunit: sdhD (O1Q98_18000); succinate dehydrogenase flavoprotein subunit: frdA (O1Q98_13935); succinate dehydrogenase iron-sulfur subunit: O1Q98_13930; succinate dehydrogenase subunit C: frdC (O1Q98_13925); succinate dehydrogenase subunit D: frdD (O1Q98_13920).
9. Fumarate <=> (S)-Malate. (S)-Malate <=> Fumarate + H2O (R01082, EC 4.2.1.2). Catalysed by fumarate hydratase, class I: fumA (O1Q98_07520).
10. (S)-Malate <=> Oxaloacetate. (S)-Malate + NAD+ <=> Oxaloacetate + NADH + H+ (R00342, EC 1.1.1.37). Catalysed by malate dehydrogenase: mdh (O1Q98_08550).

Valine/isoleucine biosynthesis, pyruvate => valine / 2-oxobutanoate => isoleucine (module M00019, complete in this genome):
1. Pyruvate <=> (S)-2-Acetolactate. (S)-2-Acetolactate + CO2 <=> 2 Pyruvate (R00226, EC 2.2.1.6). Catalysed by acetolactate synthase I/II/III large subunit: alsS (O1Q98_08295), ilvG (O1Q98_12705), ilvB (O1Q98_14510), ilvI (O1Q98_14580); acetolactate synthase I/III small subunit: ilvN (O1Q98_14505), ilvN (O1Q98_14585); acetolactate synthase II small subunit: ilvM (O1Q98_12710).
2. (S)-2-Acetolactate <=> 3-Hydroxy-3-methyl-2-oxobutanoic acid (R05071, EC 1.1.1.86). Catalysed by ketol-acid reductoisomerase: ilvC (O1Q98_12765).
3. 3-Hydroxy-3-methyl-2-oxobutanoic acid => (R)-2,3-Dihydroxy-3-methylbutanoate. (R)-2,3-Dihydroxy-3-methylbutanoate + NADP+ <=> 3-Hydroxy-3-methyl-2-oxobutanoic acid + NADPH + H+ (R04440, EC 1.1.1.86). Catalysed by ketol-acid reductoisomerase: ilvC.
* Alternative to steps 2-3: (S)-2-Acetolactate => (R)-2,3-Dihydroxy-3-methylbutanoate. (R)-2,3-Dihydroxy-3-methylbutanoate + NADP+ <=> (S)-2-Acetolactate + NADPH + H+ (R04439, EC 1.1.1.86). Catalysed by ketol-acid reductoisomerase: ilvC.
4. (R)-2,3-Dihydroxy-3-methylbutanoate <=> 3-Methyl-2-oxobutanoic acid. (R)-2,3-Dihydroxy-3-methylbutanoate <=> 3-Methyl-2-oxobutanoic acid + H2O (R04441, EC 4.2.1.9). Catalysed by dihydroxy-acid dehydratase: ilvD (O1Q98_12720).
5. 3-Methyl-2-oxobutanoic acid <=> L-Valine. L-Valine + 2-Oxoglutarate <=> 3-Methyl-2-oxobutanoic acid + L-Glutamate (R01214, EC 2.6.1.42). Catalysed by branched-chain amino acid aminotransferase: ilvE (O1Q98_12715).
6. New starting compound: 2-Oxobutanoate <=> (S)-2-Aceto-2-hydroxybutanoate. Pyruvate + 2-Oxobutanoate <=> (S)-2-Aceto-2-hydroxybutanoate + CO2 (R08648, EC 2.2.1.6). Catalysed by acetolactate synthase I/II/III large subunit: alsS, ilvG, ilvB, ilvI; acetolactate synthase I/III small subunit: ilvN; acetolactate synthase II small subunit: ilvM.
7. (S)-2-Aceto-2-hydroxybutanoate <=> (R)-3-Hydroxy-3-methyl-2-oxopentanoate (R05069, EC 1.1.1.86). Catalysed by ketol-acid reductoisomerase: ilvC.
8. (R)-3-Hydroxy-3-methyl-2-oxopentanoate => (R)-2,3-Dihydroxy-3-methylpentanoate. (R)-2,3-Dihydroxy-3-methylpentanoate + NADP+ <=> (R)-3-Hydroxy-3-methyl-2-oxopentanoate + NADPH + H+ (R05068, EC 1.1.1.86). Catalysed by ketol-acid reductoisomerase: ilvC.
9. (R)-2,3-Dihydroxy-3-methylpentanoate <=> (S)-3-Methyl-2-oxopentanoic acid. (R)-2,3-Dihydroxy-3-methylpentanoate <=> (S)-3-Methyl-2-oxopentanoic acid + H2O (R05070, EC 4.2.1.9). Catalysed by dihydroxy-acid dehydratase: ilvD.
10. (S)-3-Methyl-2-oxopentanoic acid <=> L-Isoleucine. L-Isoleucine + 2-Oxoglutarate <=> (S)-3-Methyl-2-oxopentanoic acid + L-Glutamate (R02199, EC 2.6.1.42). Catalysed by branched-chain amino acid aminotransferase: ilvE.

De novo purine biosynthesis, PRPP + glutamine => IMP (module M00048, complete in this genome):
1. 5-Phospho-alpha-D-ribose 1-diphosphate + L-Glutamine <=> 5-Phosphoribosylamine. 5-Phosphoribosylamine + Diphosphate + L-Glutamate <=> L-Glutamine + 5-Phospho-alpha-D-ribose 1-diphosphate + H2O (R01072, EC 2.4.2.14). Catalysed by amidophosphoribosyltransferase: purF (O1Q98_05625).
2. 5-Phosphoribosylamine <=> 5'-Phosphoribosylglycinamide. ATP + 5-Phosphoribosylamine + Glycine <=> ADP + Orthophosphate + 5'-Phosphoribosylglycinamide (R04144, EC 6.3.4.13). Catalysed by phosphoribosylamine---glycine ligase: purD (O1Q98_10205).
3. 5'-Phosphoribosylglycinamide <=> 5'-Phosphoribosyl-N-formylglycinamide. 10-Formyltetrahydrofolate + 5'-Phosphoribosylglycinamide <=> Tetrahydrofolate + 5'-Phosphoribosyl-N-formylglycinamide (R04325, EC 2.1.2.2). Catalysed by phosphoribosylglycinamide formyltransferase 1: purN (O1Q98_17550).
4. 5'-Phosphoribosyl-N-formylglycinamide <=> 2-(Formamido)-N1-(5'-phosphoribosyl)acetamidine. ATP + 5'-Phosphoribosyl-N-formylglycinamide + L-Glutamine + H2O <=> ADP + Orthophosphate + 2-(Formamido)-N1-(5'-phosphoribosyl)acetamidine + L-Glutamate (R04463, EC 6.3.5.3). Catalysed by phosphoribosylformylglycinamidine synthase: purL (O1Q98_06625).
5. 2-(Formamido)-N1-(5'-phosphoribosyl)acetamidine <=> Aminoimidazole ribotide. ATP + 2-(Formamido)-N1-(5'-phosphoribosyl)acetamidine <=> ADP + Orthophosphate + Aminoimidazole ribotide (R04208, EC 6.3.3.1). Catalysed by phosphoribosylformylglycinamidine cyclo-ligase: purM (O1Q98_17555).
6. Aminoimidazole ribotide <=> 5-Carboxyamino-1-(5-phospho-D-ribosyl)imidazole. ATP + Aminoimidazole ribotide + HCO3- <=> ADP + Orthophosphate + 5-Carboxyamino-1-(5-phospho-D-ribosyl)imidazole (R07404, EC 6.3.4.18). Catalysed by 5-(carboxyamino)imidazole ribonucleotide synthase: purK (O1Q98_06265).
7. 5-Carboxyamino-1-(5-phospho-D-ribosyl)imidazole <=> 1-(5-Phospho-D-ribosyl)-5-amino-4-imidazolecarboxylate (R07405, EC 5.4.99.18). Catalysed by 5-(carboxyamino)imidazole ribonucleotide mutase: purE (O1Q98_06270).
8. 1-(5-Phospho-D-ribosyl)-5-amino-4-imidazolecarboxylate <=> 1-(5'-Phosphoribosyl)-5-amino-4-(N-succinocarboxamide)-imidazole. ATP + 1-(5-Phospho-D-ribosyl)-5-amino-4-imidazolecarboxylate + L-Aspartate <=> ADP + Orthophosphate + 1-(5'-Phosphoribosyl)-5-amino-4-(N-succinocarboxamide)-imidazole (R04591, EC 6.3.2.6). Catalysed by phosphoribosylaminoimidazole-succinocarboxamide synthase: O1Q98_17605.
9. 1-(5'-Phosphoribosyl)-5-amino-4-(N-succinocarboxamide)-imidazole <=> 1-(5'-Phosphoribosyl)-5-amino-4-imidazolecarboxamide. 1-(5'-Phosphoribosyl)-5-amino-4-(N-succinocarboxamide)-imidazole <=> Fumarate + 1-(5'-Phosphoribosyl)-5-amino-4-imidazolecarboxamide (R04559, EC 4.3.2.2). Catalysed by adenylosuccinate lyase: purB (O1Q98_03130).
10. 1-(5'-Phosphoribosyl)-5-amino-4-imidazolecarboxamide <=> 1-(5'-Phosphoribosyl)-5-formamido-4-imidazolecarboxamide. 10-Formyltetrahydrofolate + 1-(5'-Phosphoribosyl)-5-amino-4-imidazolecarboxamide <=> Tetrahydrofolate + 1-(5'-Phosphoribosyl)-5-formamido-4-imidazolecarboxamide (R04560, EC 2.1.2.3). Catalysed by phosphoribosylaminoimidazolecarboxamide formyltransferase / IMP cyclohydrolase: purH (O1Q98_10200).
11. 1-(5'-Phosphoribosyl)-5-formamido-4-imidazolecarboxamide <=> IMP. IMP + H2O <=> 1-(5'-Phosphoribosyl)-5-formamido-4-imidazolecarboxamide (R01127, EC 3.5.4.10). Catalysed by phosphoribosylaminoimidazolecarboxamide formyltransferase / IMP cyclohydrolase: purH.
